Leptospira interrogans serovar Copenhageni str. Fiocruz L1-130 (ModelSEED/ProjectNotebooks): genome-scale metabolic model of Leptospira interrogans serovar Copenhageni
File Leptospira interrogans serovar Copenhageni str. Fiocruz L1-130.xml in the GitHub repository ModelSEED/ProjectNotebooks.

The model has 840 reactions, 876 metabolites and 545 genes. Metabolites by compartment: cytosol 827, extracellular space 49.
The model file names no subsystems; reactions are grouped by the subsystem or pathway that their identifiers have in BiGG, VMH, KEGG or MetaCyc, so a group may be only a fragment of its pathway.

Subsystems (reactions, genes):
- Reactions with no subsystem: 231, 182
- Transport: 58, 50
- Exchange and demand reactions: 50, 0
- Porphyrin and chlorophyll metabolism: 44, 31
- Purine metabolism: 42, 25
- Pyrimidine metabolism: 28, 21
- Cysteine and methionine metabolism: 20, 18
- Lipopolysaccharide biosynthesis: 18, 17
- Glycolysis / Gluconeogenesis: 17, 18
- Phenylalanine, tyrosine and tryptophan biosynthesis: 17, 16
- Fatty acid biosynthesis: 15, 4
- Glycine, serine and threonine metabolism: 14, 16
- Folate biosynthesis: 13, 8
- Arginine and proline metabolism: 13, 9
- Fatty acid elongation: 12, 5
- Terpenoid backbone biosynthesis: 12, 8
- Citrate cycle (TCA cycle): 11, 11
- Pantothenate and CoA biosynthesis: 11, 10
- Amino sugar and nucleotide sugar metabolism: 11, 12
- Ubiquinone and other terpenoid-quinone biosynthesis: 10, 10
- Histidine metabolism: 10, 11
- Valine, leucine and isoleucine biosynthesis: 10, 8
- Valine, leucine and isoleucine degradation: 10, 15
- Lysine biosynthesis: 10, 7
- Nicotinate and nicotinamide metabolism: 10, 9
- Vitamin B6 metabolism: 9, 7
- Riboflavin metabolism: 9, 7
- One carbon pool by folate: 7, 4
- Thiamine metabolism: 7, 6
- Alanine, aspartate and glutamate metabolism: 6, 8
- Pentose phosphate pathway: 6, 9
- Peptidoglycan biosynthesis: 6, 4
- Glyoxylate and dicarboxylate metabolism: 5, 3
- Glycerophospholipid metabolism: 5, 5
- Streptomycin biosynthesis: 5, 6
- Biotin metabolism: 4, 4
- Propanoate metabolism: 4, 2
- Glutathione metabolism: 4, 6
- Lysine degradation: 3, 4
- Glycerolipid metabolism: 3, 3
- Fatty Acid Degradation: 3, 8
- Pyruvate metabolism: 3, 3
- D-Glutamine and D-glutamate metabolism: 3, 3
- Methane metabolism: 2, 2
- Carbon fixation in photosynthetic organisms: 2, 5
- Nitrogen metabolism: 2, 1
- beta-Alanine metabolism: 2, 2
- Lipid A-core biosynthesis (E. coli K-12): 2, 2
- aerobic respiration I (cytochrome c): 2, 3
- Pentose and glucuronate interconversions: 2, 2
- D-Alanine metabolism: 2, 2
- Galactose metabolism: 2, 5
- Fructose and mannose metabolism: 2, 2
- long-chain fatty acid activation: 2, 1
- Lipoic acid metabolism: 1, 1
- Starch and sucrose metabolism: 1, 1
- L-lysine biosynthesis I: 1, 1
- enterobacterial common antigen biosynthesis: 1, 1
- Tropane, piperidine and pyridine alkaloid biosynthesis: 1, 0
- rubber biosynthesis: 1, 1
- Synthesis and degradation of ketone bodies: 1, 1
- choline-O-sulfate degradation: 1, 1
- Butanoate metabolism: 1, 1
- 9-decynoate biosynthesis: 1, 1
- Naphthalene degradation: 1, 1
- Cyanoamino acid metabolism: 1, 1
- Aminobenzoate degradation: 1, 1
- superpathway of purine nucleotides de novo biosynthesis II: 1, 1
- Benzoate degradation: 1, 1
- ophiobolin F biosynthesis: 1, 2
- superpathway of histidine, purine, and pyrimidine biosynthesis: 1, 1
- Sulfur metabolism: 1, 1
- pyruvate fermentation to hexanol (engineered): 1, 2
- superpathway of phospholipid biosynthesis I (bacteria): 1, 3
- superpathway of (Kdo)2-lipid A biosynthesis: 1, 1
- superpathway of chorismate metabolism: 1, 1
- Carbon fixation pathways in prokaryotes: 1, 2
- Phenylalanine metabolism: 1, 1
- ATP biosynthesis: 1, 8
- (aminomethyl)phosphonate degradation: 1, 1
- aminopropanol phosphate biosynthesis II: 1, 0
- glycerol degradation I: 1, 1
- Biosynthesis of siderophore group nonribosomal peptides: 1, 1

Biomass reaction Biomass: 7.59994e-06 GSH + 4.15282e-05 fe3 + 6.51423e-06 ACP + 7.2223e-06 CMP + 6.18506e-06 Riboflavin + 1.47282e-06 Calomide + 4.93754e-06 10-Formyltetrahydrofolate + 5.0888e-06 5-Methyltetrahydrofolate + 4.15282e-05 Fe2+ + 2.42248e-05 Sulfate + 3.57782e-05 Zn2+ + 3.94166e-05 Co2+ + 4.22833e-05 Mn2+ + 1.49844e-05 core oligosaccharide lipid A + 5.96303e-05 K+ + 0.05 mRNA + 6.76407e-05 Bactoprenyl diphosphate + 1.32135e-05 PPi + 9.45358e-06 Pyridoxal phosphate + 40 H2O + 3.04395e-06 CoA + 2.97009e-06 FAD + 5.82852e-06 S-Adenosyl-L-methionine + 6.42426e-06 GMP + 0.025 DNA + 6.72133e-06 AMP + 3.15338e-05 Peptidoglycan polymer (n subunits) + 5.79945e-06 CDP + 9.68992e-05 Mg + 3.13844e-06 NADP + 5.27343e-06 GDP + 3.51296e-06 NAD + 1.57134e-05 Spermidine + 3.78759e-06 Heme + 3.20328e-06 Ubiquinone-8 + 6.64452e-05 Cl- + 5.49783e-06 TPP + 5.81395e-05 Ca2+ + 0.5 Protein + 40 ATP + 4.47227e-06 GTP + 2.56121e-06 Siroheme + 5.24962e-06 Tetrahydrofolate + 4.84496e-06 CTP + 3.6914e-05 Cu2+ => 1.47282e-06 Dimethylbenzimidazole + 40 H+ + 1.47282e-06 Cobinamide + 6.51423e-06 apo-ACP + 3.15338e-05 Peptidoglycan polymer (n-1 subunits) + 40 ADP + Biomass + 40 Phosphate